One subsystem of Bradyrhizobium japonicum_GCF_001887695.1 (jmcamza/biotech-strains-gems), a genome-scale metabolic model of Bradyrhizobium japonicum: 19 reactions and 34 genes.
The model file names no subsystems; reactions are grouped by the subsystem or pathway that their identifiers have in BiGG, VMH, KEGG or MetaCyc, so a group may be only a fragment of its pathway.

reaction | equation | compartment | EC | gene rule | PMID
3-deoxy-D-arabino-heptulosonate 7-phosphate synthetase | D-Erythrose 4-phosphate + H2O + Phosphoenolpyruvate => 2-Dehydro-3-deoxy-D-arabino-heptonate 7-phosphate + Phosphate | cytosol | 2.5.1.54 | WP_071914247.1 or WP_071915140.1 | -
3-dehydroquinate synthase | 2-Dehydro-3-deoxy-D-arabino-heptonate 7-phosphate => 3-Dehydroquinate + Phosphate | cytosol | 4.2.3.4 | WP_071908475.1 | -
3-dehydroquinate dehydratase, irreversible | 3-Dehydroquinate => 3-Dehydroshikimate + H2O | cytosol | 4.2.1.10 | WP_071914374.1 or WP_071915795.1 or WP_071916877.1 | -
Shikimate dehydrogenase | 3-Dehydroshikimate + H+ + Nicotinamide adenine dinucleotide phosphate - reduced <=> Nicotinamide adenine dinucleotide phosphate + Shikimate | cytosol | 1.1.1.282 | WP_071909114.1 or WP_071909586.1 | -
Shikimate kinase | ATP + Shikimate => ADP + H+ + Shikimate 5-phosphate | cytosol | 2.7.1.71 | WP_028148043.1 or WP_071908476.1 | -
3-phosphoshikimate 1-carboxyvinyltransferase | Phosphoenolpyruvate + Shikimate 5-phosphate <=> 5-O-(1-Carboxyvinyl)-3-phosphoshikimate + Phosphate | cytosol | 2.5.1.19 | WP_071908895.1 | -
Chorismate synthase | 5-O-(1-Carboxyvinyl)-3-phosphoshikimate => Chorismate + Phosphate | cytosol | 4.2.3.5 | WP_071916063.1 | -
Anthranilate synthase | Chorismate + L-Glutamine => Anthranilate + L-Glutamate + H+ + Pyruvate | cytosol | 4.1.3.27 | QIH94_RS35655 or WP_071916172.1 or (WP_014497768.1 and QIH94_RS35655) or (QIH94_RS35655 and WP_071916172.1) | -
Anthranilate phosphoribosyltransferase | Anthranilate + 5-Phospho-alpha-D-ribose 1-diphosphate => Diphosphate + N-(5-Phospho-D-ribosyl)anthranilate | cytosol | 2.4.2.18 | QIH94_RS35655 or trpD or WP_071913508.1 or WP_071916172.1 | -
Phosphoribosylanthranilate isomerase (irreversible) | N-(5-Phospho-D-ribosyl)anthranilate => 1-(2-Carboxyphenylamino)-1-deoxy-D-ribulose 5-phosphate | cytosol | 5.3.1.24 | WP_071908899.1 | -
Indole-3-glycerol-phosphate synthase | 1-(2-Carboxyphenylamino)-1-deoxy-D-ribulose 5-phosphate + H+ => C'-(3-Indolyl)-glycerol 3-phosphate + CO2 + H2O | cytosol | 4.1.1.48 | WP_071913506.1 | -
Tryptophan synthase (indoleglycerol phosphate) | C'-(3-Indolyl)-glycerol 3-phosphate + L-Serine => Glyceraldehyde 3-phosphate + H2O + L-Tryptophan | cytosol | 4.2.1.20 | WP_071908900.1 and WP_071908901.1 | -
Tryptophan synthase (indoleglycerol phosphate) | C'-(3-Indolyl)-glycerol 3-phosphate => Glyceraldehyde 3-phosphate + Indole | cytosol | 4.2.1.20 | WP_071908901.1 | -
Tryptophan synthase (indole) | Indole + L-Serine => H2O + L-Tryptophan | cytosol | 4.2.1.20 | WP_071908900.1 | -
Phenylalanine transaminase | 2-Oxoglutarate + L-Phenylalanine <=> L-Glutamate + Phenylpyruvate | cytosol | 2.6.1.9 | QIH94_RS35445 or WP_038932055.1 or WP_039157959.1 or WP_063986730.1 or WP_071908509.1 or WP_071910039.1 or WP_071915443.1 or WP_071916482.1 or WP_081369097.1 | -
Tyrosine transaminase | 2-Oxoglutarate + L-Tyrosine <=> 3-(4-Hydroxyphenyl)pyruvate + L-Glutamate | cytosol | 2.6.1.1, 2.6.1.5, 2.6.1.57 | QIH94_RS35445 or WP_038932055.1 or WP_039157959.1 or WP_063986730.1 or WP_071910039.1 or WP_071916482.1 or WP_081369097.1 | -
Chorismate mutase | Chorismate => Prephenate | cytosol | 5.4.99.5 | WP_063985777.1 or WP_071916774.1 | -
Prephenate dehydrogenase | Nicotinamide adenine dinucleotide + Prephenate => 3-(4-Hydroxyphenyl)pyruvate + CO2 + Nicotinamide adenine dinucleotide - reduced | cytosol | 1.3.1.12 | WP_014491665.1 or WP_071908895.1 or WP_071916774.1 | -
Prephenate dehydratase | H+ + Prephenate => CO2 + H2O + Phenylpyruvate | cytosol | 4.2.1.91 | WP_063985777.1 or WP_071916711.1 | -

Subsystem: Tyrosine, Tryptophan, and Phenylalanine Metabolism